One subsystem of 2015_04_02_model (marichards/methanococcus), a genome-scale metabolic model of an organism or community that the file does not name: 21 reactions and 32 genes.
The model file names no subsystems; reactions are grouped by the subsystem or pathway that their identifiers have in BiGG, VMH, KEGG or MetaCyc, so a group may be only a fragment of its pathway.

reaction | equation | compartment | EC | gene rule | PMID
(2R)-O-phospho-3-sulfolactate sulfo-lyase | Sulfite + Phosphoenolpyruvate -> 2R-Phosphosulfolactate | cytosol | 4.4.1.19 | mmp0273 | -
(R)-2-phospho-3-sulfolactate phosphohydrolase | H2O + 2R-Phosphosulfolactate -> H + Phosphate + (2R)-3-sulfolactate | cytosol | 3.1.3.71 | mmp0161 | -
D-Fructose-1,6-bisphosphate D-glyceraldehyde-3-phosphate-lyase | D-fructose-1_6-bisphosphate <-> Glycerone-phosphate + Glyceraldehyde3-phosphate | cytosol | 4.1.2.13 | mmp0293 | -
D-Fructose-1,6-bisphosphate 1-phosphohydrolase | H2O + D-fructose-1_6-bisphosphate <-> H + Phosphate + D-fructose-6-phosphate | cytosol | 3.1.3.11 | mmp0317 | -
rxn03899 | H2O + NAD + CH33NO -> NADH + O2 + CH33N | cytosol | 1.14.13.- | - | -
sulfopyruvate carboxy-lyase | H + 3-sulfopyruvate -> CO2 + sulfoacetaldehyde | cytosol | 4.1.1.79 | mmp0411 and mmp1689 | -
(R)-(homo)2citrate dehydratase | (R)-(homo)2citrate <-> H2O + cis-(homo)2aconitate | cytosol | 4.2.1.114 | mmp1480 and mmp0381 | -
cis-(homo)2aconitate hydrolase | H2O + cis-(homo)2aconitate <-> (-)threo-iso(homo)2citrate | cytosol | 4.2.1.114 | mmp1480 and mmp0381 | -
(R)-(homo)3citrate dehydratase | (R)-(homo)3citrate <-> H2O + cis-(homo)3aconitate | cytosol | 4.2.1.114 | mmp1480 and mmp0381 | -
cis-(homo)3aconitate hydrolase | H2O + cis-(homo)3aconitate <-> (-)threo-iso(homo)3citrate | cytosol | 4.2.1.114 | mmp1480 and mmp0381 | -
rxn11855 | H + 2-Oxosuberate <-> CO2 + 7-oxoheptanoic_acid | cytosol | - | - | -
7-mercaptoheptanoylthreonine synthase | L-Threonine + ATP + 7-mercaptoheptanoic_acid <-> H + Phosphate + ADP + 7-mercaptoheptanoylthreonine | cytosol | - | - | -
Coenzyme B synthase | ATP + 7-mercaptoheptanoylthreonine <-> ADP + HTP | cytosol | 2.7.1.- | - | -
2-(Methylthio)ethanesulfonate:N-(7-thioheptanoyl)-3-O- | Methyl_CoM + HTP <-> CoM-S-S-CoB + EX_Methane | cytosol | 2.8.4.1 | mmp1555 and mmp1559 and mmp1558 | -
5-Methyl-5,6,7,8-tetrahydromethanopterin:2-mercaptoethanesulfonate | 5-Methyl-H4MPT [cytosol] + CoM [cytosol] + 2 Na [cytosol] <-> Methyl_CoM [cytosol] + H4MPT [cytosol] + 2 Na [extracellular space] | several | 2.1.1.86 | mmp1560 and mmp1561 and mmp1562 and mmp1563 and mmp1564 and mmp1565 and mmp1566 and mmp1567 | -
Formylmethanofuran:5,6,7,8-tetrahydromethanopterin | Methanofuran + 5-Formyl-H4MPT <-> H + H4MPT + Formylmethanofuran | cytosol | 2.3.1.101 | mmp1609 | -
Hydrogen:(acceptor) oxidoreductase | H2 + Coenzyme_F420 <-> Reduced_coenzyme_F420 | cytosol | 1.12.98.1 | (mmp1382 and mmp1383 and mmp1384 and mmp1385) or (mmp0817 and mmp0818 and mmp0819 and mmp0820) | -
5,10-Methylenetetrahydromethanopterin:coenzyme-F420 oxidoreductase | Reduced_coenzyme_F420 + 5_10-Methylenetetrahydromethanopterin <-> 5-Methyl-H4MPT + Coenzyme_F420 | cytosol | 1.5.99.11 | mmp0058 | -
5,10-Methylenetetrahydromethanopterin:coenzyme-F420 oxidoreductase | H + Coenzyme_F420 + 5_10-Methylenetetrahydromethanopterin <-> Reduced_coenzyme_F420 + 5_10-Methenyltetrahydromethanopterin | cytosol | 1.5.99.9 | mmp0372 | -
5,10-Methenyltetrahydromethanopterin 10-hydrolase (decyclizing) | H2O + 5_10-Methenyltetrahydromethanopterin <-> H + 5-Formyl-H4MPT | cytosol | 3.5.4.27 | mmp1191 | -
Hydrogen:5,10-methenyltetrahydromethanopterin oxidoreductase | H2 + 5_10-Methenyltetrahydromethanopterin <-> H + 5_10-Methylenetetrahydromethanopterin | cytosol | 1.12.98.2 | mmp0127 | -

Genes: mmp0273, mmp0293, mmp1560, mmp1561, mmp1562, mmp1563, mmp1564, mmp1565, mmp1566, mmp1567, mmp1382, mmp1383, mmp1384, mmp1385, mmp0817, mmp0818, mmp0819, mmp0820, mmp0058, mmp1555, mmp1559, mmp1558, mmp0317, mmp1191, mmp0372, mmp1609, mmp0411, mmp1689, mmp0161, mmp0127, mmp1480, mmp0381

Subsystem: Methane metabolism